One subsystem of AGORA2 Veillonella sp 6 1 27, a genome-scale metabolic model of Veillonella sp 6 1 27, version 2.01: 11 reactions and 11 genes.

- D-Erythrose 4-phosphate + H2O + Phosphoenolpyruvate → 2-Dehydro-3-deoxy-D-arabino-heptonate 7-phosphate + phosphate in the cytosol. 3-deoxy-D-arabino-heptulosonate 7-phosphate synthetase (EC 4.1.2.15), encoded by 450749.3.peg.1101.
- 2-Dehydro-3-deoxy-D-arabino-heptonate 7-phosphate → 3-Dehydroquinate + phosphate in the cytosol. 3-dehydroquinate synthase (EC 4.2.3.4), encoded by 450749.3.peg.1100.
- 3-Dehydroquinate → 3-Dehydroshikimate + H2O in the cytosol. 3-dehydroquinate dehydratase, irreversible (EC 4.2.1.10), encoded by 450749.3.peg.1094.
- 3-Dehydroshikimate + H+ + NADPH ⇌ NADP+ + Shikimate in the cytosol. shikimate dehydrogenase (EC 1.1.1.25), encoded by 450749.3.peg.1096.
- ATP + Shikimate → ADP + H+ + Shikimate 5-phosphate in the cytosol. shikimate kinase (EC 2.7.1.71), encoded by 450749.3.1096_1.peg or 450749.3.178_10_1.peg.
- Phosphoenolpyruvate + Shikimate 5-phosphate ⇌ 5-O-(1-Carboxyvinyl)-3-phosphoshikimate + phosphate in the cytosol. 3-phosphoshikimate 1-carboxyvinyltransferase (EC 2.5.1.19), encoded by 450749.3.1099_6.peg.
- 5-O-(1-Carboxyvinyl)-3-phosphoshikimate → chorismate + phosphate in the cytosol. chorismate synthase (EC 4.2.3.5), encoded by 450749.3.1098_9.peg.
- chorismate → Prephenate in the cytosol. chorismate mutase (EC 5.4.99.5), encoded by 450749.3.1097_10_13.peg or 450749.3.178_10_1.peg.
- L-Arogenate + Oxaloacetate ⇌ L-aspartate + Prephenate in the cytosol. L-arogenate:2-oxoglutarate aminotransferase (EC 2.6.1.57), encoded by 450749.3.1672_17_20.peg or 450749.3.1672_17_20.peg or 450749.3.484_16_21.peg or 450749.3.484_16_21.peg.
- H+ + Prephenate → CO2 + H2O + keto-phenylpyruvate in the cytosol. prephenate dehydratase (EC 4.2.1.51), encoded by 450749.3.1097_10_13.peg.
- 2-Oxoglutarate + L-phenylalanine ⇌ L-glutamate + keto-phenylpyruvate in the cytosol. Phenylalanine Transaminase (EC 2.6.1.1, 2.6.1.42, 2.6.1.5, 2.6.1.57, 2.6.1.58, 2.6.1.9), encoded by 450749.3.1672_17_20.peg or 450749.3.1672_17_20.peg or 450749.3.484_16_21.peg or 450749.3.484_16_21.peg.

Genes: 450749.3.1097_10_13.peg, 450749.3.178_10_1.peg, 450749.3.1098_9.peg, 450749.3.peg.1101, 450749.3.peg.1100, 450749.3.peg.1094, 450749.3.1672_17_20.peg, 450749.3.484_16_21.peg, 450749.3.1099_6.peg, 450749.3.peg.1096, 450749.3.1096_1.peg

Subsystem: Phenylalanine metabolism